Valine, leucine and isoleucine degradation in an organism or community that the file does not name
Subsystem of 230a_03182016 (cdanielmachado/kefir_paper), a genome-scale metabolic model of an organism or community that the file does not name. It holds 3 reactions and 4 genes.
The model file names no subsystems; reactions are grouped by the subsystem or pathway that their identifiers have in BiGG, VMH, KEGG or MetaCyc, so a group may be only a fragment of its pathway.

- 4-Methyl-2-oxopentanoate + CoA + NAD+ <=> CO2 + Isovaleryl-CoA + NADH in the cytosol. 2-oxoisovalerate dehydrogenase (acylating; 4-methyl-2-oxopentaoate) (EC 1.2.1.25), encoded by PROKKA_00393 and PROKKA_00394 and PROKKA_00395 and PROKKA_00396.
- 3-Methyl-2-oxobutanoate + CoA + NAD+ => CO2 + Isobutyryl-CoA + NADH in the cytosol. 2-oxoisovalerate dehydrogenase (acylating; 3-methyl-2-oxobutanoate) (EC 1.2.1.25), encoded by PROKKA_00393 and PROKKA_00394 and PROKKA_00395 and PROKKA_00396.
- (S)-3-Methyl-2-oxopentanoate + CoA + NAD+ => 2-Methylbutanoyl-CoA + CO2 + NADH in the cytosol. 2-oxoisovalerate dehydrogenase (acylating; 3-methyl-2-oxopentanoate) (EC 1.2.1.25), encoded by PROKKA_00393 and PROKKA_00394 and PROKKA_00395 and PROKKA_00396.